One subsystem of JX_bin_33_pep (JianfengLiu1/Biohydrogen_GEMs_iMeta), a genome-scale metabolic model of an organism or community that the file does not name: 10 reactions and 4 genes.
The model file names no subsystems; reactions are grouped by the subsystem or pathway that their identifiers have in BiGG, VMH, KEGG or MetaCyc, so a group may be only a fragment of its pathway.

1. S-adenosylhomocysteine nucleosidase, EC 3.2.2.9
   S-Adenosyl-L-homocysteine + H2O => Adenine + S-Ribosyl-L-homocysteine  (cytosol)

2. Adenosylhomocysteinase, EC 3.3.1.1
   S-Adenosyl-L-homocysteine + H2O <=> Adenosine + L-Homocysteine  (cytosol)
   Genes: JX_bin_33_GM000412

3. Cystathionine beta synthase, EC 4.2.1.22
   L-Homocysteine + L-Serine => L-Cystathionine + H2O  (cytosol)

4. Cystathionine g lyase, EC 4.4.1.1
   L-Cystathionine + H2O => 2-Oxobutanoate + L-Cysteine + Ammonium  (cytosol)

5. MS_1
   L-Homocysteine + 5 Methyltetrahydropteroyltri L glutamate C25H36N8O12 <=> Tetrahydropteroyltri L glutamate C24H34N8O12 + L-Methionine  (cytosol)

6. Methionine adenosyltransferase, EC 2.5.1.6
   ATP + H2O + L-Methionine => S-Adenosyl-L-methionine + Phosphate + Diphosphate  (cytosol)
   Genes: JX_bin_33_GM000859

7. Methionine oxidation (spontaneous)
   Hydrogen peroxide + L-Methionine => H2O + L-Methionine Sulfoxide  (cytosol)
   Genes: none (spontaneous)

8. L-methionine-S-oxide reductase, EC 1.8.4.13, 1.8.4.14
   L-Methionine Sulfoxide + Reduced thioredoxin => H2O + L-Methionine + Oxidized thioredoxin  (cytosol)
   Genes: JX_bin_33_GM000409 or JX_bin_33_GM001208

9. Methionine oxidation 2 (spontaneous)
   Hydrogen peroxide + L-Methionine => H2O + L-methionine-R-sulfoxide  (cytosol)
   Genes: none (spontaneous)

10. L-methionine-R-sulfoxide reductase, EC 1.8.4.14
   L-methionine-R-sulfoxide + Reduced thioredoxin => H2O + L-Methionine + Oxidized thioredoxin  (cytosol)
   Genes: JX_bin_33_GM000409

Subsystem: Methionine Metabolism